Polycyclic aromatic hydrocarbon degradation in Sinorhizobium meliloti (strain BL225C)
Subsystem of Path2Models BMID000000142230, a genome-scale metabolic model of Sinorhizobium meliloti (strain BL225C). It holds 1 reaction and 2 genes.
The model assigns no subsystems; reactions are grouped by the KEGG pathway of their KEGG reaction, so a group may be only a fragment of its pathway. Arrows are two-way because the pipeline did not curate directions.

- 2 H(+) + 3-carboxy-cis,cis-muconate(3-) <-> 3,4-dihydroxybenzoate + dioxygen in the intracellular. Protocatechuate:oxygen 3,4-oxidoreductase (decyclizing) (EC 1.13.11.3), encoded by SinmeB_4746 or SinmeB_4747.